Water-water cycle in an organism or community that the file does not name (part 118 of 206)
Subsystem of Model Exported from COBRA Toolbox (emilpaulitz/PCM), a genome-scale metabolic model of an organism or community that the file does not name. It holds 4779 reactions and 70 genes.

2726. photosystem II, EC 1.10.3.9
   2 H2O, water [chloroplast] + 4 H+, proton [chloroplast] + 4 Photon [chloroplast] + 2 Plastoquinone-9 [chloroplast] + 0.00847227 prot_G00024 [chloroplast] + 0.00585607 prot_G00137 [chloroplast] + 0.00852701 prot_G00232 [chloroplast] + 0.0043989 prot_G00284 [chloroplast] + 0.00411388 prot_G00503 [chloroplast] + 0.00354605 prot_G00579 [chloroplast] + 0.0105973 prot_G00800 [chloroplast] + 0.00334461 prot_G00816 [chloroplast] + 0.00721216 prot_G01079 [chloroplast] + 0.0170967 prot_G01639 [chloroplast] + 0.0266649 prot_G01696 [chloroplast] + 0.0118793 prot_G01726 [chloroplast] + 0.0033811 prot_G01740 [chloroplast] + 0.0144323 prot_P56761 [chloroplast] + 0.00342562 prot_P56779 [chloroplast] + 0.00150243 prot_P56781 [chloroplast] + 0.0025454 prot_P56782 [chloroplast] + 0.00239724 prot_P56790 [chloroplast] + 0.00163125 prot_P60129 [chloroplast] + 0.00139477 prot_P61839 [chloroplast] + 0.00161446 prot_P62095 [chloroplast] + 0.00152104 prot_P62100 [chloroplast] + 0.00138054 prot_P62109 [chloroplast] + 0.00172321 prot_P62113 [chloroplast] => O2, oxygen [chloroplast] + 4 H+, proton [thylakoidLumen] + 2 Plastoquinol-9 [chloroplast]
   Genes: ATTanz_1_CG10040 and ATTanz_1_CG10590 and ATTanz_1_CG10930 and ATTanz_1_CG11160 and ATTanz_1_1G15490 and ATTanz_1_1G42390 and ATTanz_1_1G59910 and ATTanz_1_1G70640 and ATTanz_1_2G14190 and ATTanz_1_2G29960 and ATTanz_1_3G30260 and ATTanz_1_3G46540 and ATTanz_1_4G28350 and AtCg00070 and AtCg00080 and AtCg00220 and AtCg00270 and AtCg00300 and AtCg00550 and AtCg00560 and AtCg00570 and AtCg00580 and AtCg00690 and AtCg00700

2727. photosystem II, EC 1.10.3.9
   2 H2O, water [chloroplast] + 4 H+, proton [chloroplast] + 4 Photon [chloroplast] + 2 Plastoquinone-9 [chloroplast] + 0.00847227 prot_G00024 [chloroplast] + 0.00585607 prot_G00137 [chloroplast] + 0.00852701 prot_G00232 [chloroplast] + 0.0043989 prot_G00284 [chloroplast] + 0.00411388 prot_G00503 [chloroplast] + 0.00354605 prot_G00579 [chloroplast] + 0.0105973 prot_G00800 [chloroplast] + 0.00334461 prot_G00816 [chloroplast] + 0.00721216 prot_G01079 [chloroplast] + 0.0162694 prot_G01576 [chloroplast] + 0.0266649 prot_G01696 [chloroplast] + 0.0118793 prot_G01726 [chloroplast] + 0.0033811 prot_G01765 [chloroplast] + 0.0144323 prot_P56761 [chloroplast] + 0.00342562 prot_P56779 [chloroplast] + 0.00150243 prot_P56781 [chloroplast] + 0.0025454 prot_P56782 [chloroplast] + 0.00239724 prot_P56790 [chloroplast] + 0.00163125 prot_P60129 [chloroplast] + 0.00139477 prot_P61839 [chloroplast] + 0.00161446 prot_P62095 [chloroplast] + 0.00152104 prot_P62100 [chloroplast] + 0.00138054 prot_P62109 [chloroplast] + 0.00172321 prot_P62113 [chloroplast] => O2, oxygen [chloroplast] + 4 H+, proton [thylakoidLumen] + 2 Plastoquinol-9 [chloroplast]
   Genes: ATTanz_1_CG10040 and ATTanz_1_CG10590 and ATTanz_1_CG10730 and ATTanz_1_CG11360 and ATTanz_1_1G15490 and ATTanz_1_1G42390 and ATTanz_1_1G59910 and ATTanz_1_1G70640 and ATTanz_1_2G14190 and ATTanz_1_2G29960 and ATTanz_1_3G30260 and ATTanz_1_3G46540 and ATTanz_1_4G28350 and AtCg00070 and AtCg00080 and AtCg00220 and AtCg00270 and AtCg00300 and AtCg00550 and AtCg00560 and AtCg00570 and AtCg00580 and AtCg00690 and AtCg00700

2728. photosystem II, EC 1.10.3.9
   2 H2O, water [chloroplast] + 4 H+, proton [chloroplast] + 4 Photon [chloroplast] + 2 Plastoquinone-9 [chloroplast] + 0.00847227 prot_G00024 [chloroplast] + 0.00585607 prot_G00137 [chloroplast] + 0.00852701 prot_G00232 [chloroplast] + 0.0043989 prot_G00284 [chloroplast] + 0.00411388 prot_G00503 [chloroplast] + 0.00354605 prot_G00579 [chloroplast] + 0.0105973 prot_G00800 [chloroplast] + 0.00334461 prot_G00816 [chloroplast] + 0.00721216 prot_G01079 [chloroplast] + 0.0033811 prot_G01568 [chloroplast] + 0.0118793 prot_G01589 [chloroplast] + 0.0170967 prot_G01639 [chloroplast] + 0.0266649 prot_G01698 [chloroplast] + 0.0144323 prot_P56761 [chloroplast] + 0.00342562 prot_P56779 [chloroplast] + 0.00150243 prot_P56781 [chloroplast] + 0.0025454 prot_P56782 [chloroplast] + 0.00239724 prot_P56790 [chloroplast] + 0.00163125 prot_P60129 [chloroplast] + 0.00139477 prot_P61839 [chloroplast] + 0.00161446 prot_P62095 [chloroplast] + 0.00152104 prot_P62100 [chloroplast] + 0.00138054 prot_P62109 [chloroplast] + 0.00172321 prot_P62113 [chloroplast] => O2, oxygen [chloroplast] + 4 H+, proton [thylakoidLumen] + 2 Plastoquinol-9 [chloroplast]
   Genes: ATTanz_1_CG10300 and ATTanz_1_CG10540 and ATTanz_1_CG10930 and ATTanz_1_CG10940 and ATTanz_1_1G15490 and ATTanz_1_1G42390 and ATTanz_1_1G59910 and ATTanz_1_1G70640 and ATTanz_1_2G14190 and ATTanz_1_2G29960 and ATTanz_1_3G30260 and ATTanz_1_3G46540 and ATTanz_1_4G28350 and AtCg00070 and AtCg00080 and AtCg00220 and AtCg00270 and AtCg00300 and AtCg00550 and AtCg00560 and AtCg00570 and AtCg00580 and AtCg00690 and AtCg00700

2729. photosystem II, EC 1.10.3.9
   2 H2O, water [chloroplast] + 4 H+, proton [chloroplast] + 4 Photon [chloroplast] + 2 Plastoquinone-9 [chloroplast] + 0.00847227 prot_G00024 [chloroplast] + 0.00585607 prot_G00137 [chloroplast] + 0.00852701 prot_G00232 [chloroplast] + 0.0043989 prot_G00284 [chloroplast] + 0.00411388 prot_G00503 [chloroplast] + 0.00354605 prot_G00579 [chloroplast] + 0.0105973 prot_G00800 [chloroplast] + 0.00334461 prot_G00816 [chloroplast] + 0.00721216 prot_G01079 [chloroplast] + 0.0033811 prot_G01568 [chloroplast] + 0.0118793 prot_G01706 [chloroplast] + 0.0170967 prot_G01717 [chloroplast] + 0.014829 prot_G01779 [chloroplast] + 0.0144323 prot_P56761 [chloroplast] + 0.00342562 prot_P56779 [chloroplast] + 0.00150243 prot_P56781 [chloroplast] + 0.0025454 prot_P56782 [chloroplast] + 0.00239724 prot_P56790 [chloroplast] + 0.00163125 prot_P60129 [chloroplast] + 0.00139477 prot_P61839 [chloroplast] + 0.00161446 prot_P62095 [chloroplast] + 0.00152104 prot_P62100 [chloroplast] + 0.00138054 prot_P62109 [chloroplast] + 0.00172321 prot_P62113 [chloroplast] => O2, oxygen [chloroplast] + 4 H+, proton [thylakoidLumen] + 2 Plastoquinol-9 [chloroplast]
   Genes: ATTanz_1_CG10190 and ATTanz_1_CG10430 and ATTanz_1_CG10940 and ATTanz_1_CG11150 and ATTanz_1_1G15490 and ATTanz_1_1G42390 and ATTanz_1_1G59910 and ATTanz_1_1G70640 and ATTanz_1_2G14190 and ATTanz_1_2G29960 and ATTanz_1_3G30260 and ATTanz_1_3G46540 and ATTanz_1_4G28350 and AtCg00070 and AtCg00080 and AtCg00220 and AtCg00270 and AtCg00300 and AtCg00550 and AtCg00560 and AtCg00570 and AtCg00580 and AtCg00690 and AtCg00700

2730. photosystem II, EC 1.10.3.9
   2 H2O, water [chloroplast] + 4 H+, proton [chloroplast] + 4 Photon [chloroplast] + 2 Plastoquinone-9 [chloroplast] + 0.00847227 prot_G00024 [chloroplast] + 0.00585607 prot_G00137 [chloroplast] + 0.00852701 prot_G00232 [chloroplast] + 0.0043989 prot_G00284 [chloroplast] + 0.00411388 prot_G00503 [chloroplast] + 0.00354605 prot_G00579 [chloroplast] + 0.0105973 prot_G00800 [chloroplast] + 0.00334461 prot_G00816 [chloroplast] + 0.00721216 prot_G01079 [chloroplast] + 0.0170967 prot_G01639 [chloroplast] + 0.0118793 prot_G01706 [chloroplast] + 0.0033811 prot_G01740 [chloroplast] + 0.014829 prot_G01779 [chloroplast] + 0.0144323 prot_P56761 [chloroplast] + 0.00342562 prot_P56779 [chloroplast] + 0.00150243 prot_P56781 [chloroplast] + 0.0025454 prot_P56782 [chloroplast] + 0.00239724 prot_P56790 [chloroplast] + 0.00163125 prot_P60129 [chloroplast] + 0.00139477 prot_P61839 [chloroplast] + 0.00161446 prot_P62095 [chloroplast] + 0.00152104 prot_P62100 [chloroplast] + 0.00138054 prot_P62109 [chloroplast] + 0.00172321 prot_P62113 [chloroplast] => O2, oxygen [chloroplast] + 4 H+, proton [thylakoidLumen] + 2 Plastoquinol-9 [chloroplast]
   Genes: ATTanz_1_CG10190 and ATTanz_1_CG10430 and ATTanz_1_CG10930 and ATTanz_1_CG11160 and ATTanz_1_1G15490 and ATTanz_1_1G42390 and ATTanz_1_1G59910 and ATTanz_1_1G70640 and ATTanz_1_2G14190 and ATTanz_1_2G29960 and ATTanz_1_3G30260 and ATTanz_1_3G46540 and ATTanz_1_4G28350 and AtCg00070 and AtCg00080 and AtCg00220 and AtCg00270 and AtCg00300 and AtCg00550 and AtCg00560 and AtCg00570 and AtCg00580 and AtCg00690 and AtCg00700

2731. photosystem II, EC 1.10.3.9
   2 H2O, water [chloroplast] + 4 H+, proton [chloroplast] + 4 Photon [chloroplast] + 2 Plastoquinone-9 [chloroplast] + 0.00847227 prot_G00024 [chloroplast] + 0.00585607 prot_G00137 [chloroplast] + 0.00852701 prot_G00232 [chloroplast] + 0.0043989 prot_G00284 [chloroplast] + 0.00411388 prot_G00503 [chloroplast] + 0.00354605 prot_G00579 [chloroplast] + 0.0105973 prot_G00800 [chloroplast] + 0.00334461 prot_G00816 [chloroplast] + 0.00721216 prot_G01079 [chloroplast] + 0.0162694 prot_G01576 [chloroplast] + 0.0118793 prot_G01706 [chloroplast] + 0.0033811 prot_G01765 [chloroplast] + 0.014829 prot_G01779 [chloroplast] + 0.0144323 prot_P56761 [chloroplast] + 0.00342562 prot_P56779 [chloroplast] + 0.00150243 prot_P56781 [chloroplast] + 0.0025454 prot_P56782 [chloroplast] + 0.00239724 prot_P56790 [chloroplast] + 0.00163125 prot_P60129 [chloroplast] + 0.00139477 prot_P61839 [chloroplast] + 0.00161446 prot_P62095 [chloroplast] + 0.00152104 prot_P62100 [chloroplast] + 0.00138054 prot_P62109 [chloroplast] + 0.00172321 prot_P62113 [chloroplast] => O2, oxygen [chloroplast] + 4 H+, proton [thylakoidLumen] + 2 Plastoquinol-9 [chloroplast]
   Genes: ATTanz_1_CG10190 and ATTanz_1_CG10430 and ATTanz_1_CG10730 and ATTanz_1_CG11360 and ATTanz_1_1G15490 and ATTanz_1_1G42390 and ATTanz_1_1G59910 and ATTanz_1_1G70640 and ATTanz_1_2G14190 and ATTanz_1_2G29960 and ATTanz_1_3G30260 and ATTanz_1_3G46540 and ATTanz_1_4G28350 and AtCg00070 and AtCg00080 and AtCg00220 and AtCg00270 and AtCg00300 and AtCg00550 and AtCg00560 and AtCg00570 and AtCg00580 and AtCg00690 and AtCg00700

2732. photosystem II, EC 1.10.3.9
   2 H2O, water [chloroplast] + 4 H+, proton [chloroplast] + 4 Photon [chloroplast] + 2 Plastoquinone-9 [chloroplast] + 0.00847227 prot_G00024 [chloroplast] + 0.00585607 prot_G00137 [chloroplast] + 0.00852701 prot_G00232 [chloroplast] + 0.0043989 prot_G00284 [chloroplast] + 0.00411388 prot_G00503 [chloroplast] + 0.00354605 prot_G00579 [chloroplast] + 0.0105973 prot_G00800 [chloroplast] + 0.00334461 prot_G00816 [chloroplast] + 0.00721216 prot_G01079 [chloroplast] + 0.0033811 prot_G01568 [chloroplast] + 0.0118793 prot_G01589 [chloroplast] + 0.0170967 prot_G01601 [chloroplast] + 0.014829 prot_G01779 [chloroplast] + 0.0144323 prot_P56761 [chloroplast] + 0.00342562 prot_P56779 [chloroplast] + 0.00150243 prot_P56781 [chloroplast] + 0.0025454 prot_P56782 [chloroplast] + 0.00239724 prot_P56790 [chloroplast] + 0.00163125 prot_P60129 [chloroplast] + 0.00139477 prot_P61839 [chloroplast] + 0.00161446 prot_P62095 [chloroplast] + 0.00152104 prot_P62100 [chloroplast] + 0.00138054 prot_P62109 [chloroplast] + 0.00172321 prot_P62113 [chloroplast] => O2, oxygen [chloroplast] + 4 H+, proton [thylakoidLumen] + 2 Plastoquinol-9 [chloroplast]
   Genes: ATTanz_1_CG10300 and ATTanz_1_CG10430 and ATTanz_1_CG10940 and ATTanz_1_CG11030 and ATTanz_1_1G15490 and ATTanz_1_1G42390 and ATTanz_1_1G59910 and ATTanz_1_1G70640 and ATTanz_1_2G14190 and ATTanz_1_2G29960 and ATTanz_1_3G30260 and ATTanz_1_3G46540 and ATTanz_1_4G28350 and AtCg00070 and AtCg00080 and AtCg00220 and AtCg00270 and AtCg00300 and AtCg00550 and AtCg00560 and AtCg00570 and AtCg00580 and AtCg00690 and AtCg00700

2733. photosystem II, EC 1.10.3.9
   2 H2O, water [chloroplast] + 4 H+, proton [chloroplast] + 4 Photon [chloroplast] + 2 Plastoquinone-9 [chloroplast] + 0.00847227 prot_G00024 [chloroplast] + 0.00585607 prot_G00137 [chloroplast] + 0.00852701 prot_G00232 [chloroplast] + 0.0043989 prot_G00284 [chloroplast] + 0.00411388 prot_G00503 [chloroplast] + 0.00354605 prot_G00579 [chloroplast] + 0.0105973 prot_G00800 [chloroplast] + 0.00334461 prot_G00816 [chloroplast] + 0.00721216 prot_G01079 [chloroplast] + 0.0118793 prot_G01589 [chloroplast] + 0.0033811 prot_G01636 [chloroplast] + 0.0170967 prot_G01639 [chloroplast] + 0.014829 prot_G01779 [chloroplast] + 0.0144323 prot_P56761 [chloroplast] + 0.00342562 prot_P56779 [chloroplast] + 0.00150243 prot_P56781 [chloroplast] + 0.0025454 prot_P56782 [chloroplast] + 0.00239724 prot_P56790 [chloroplast] + 0.00163125 prot_P60129 [chloroplast] + 0.00139477 prot_P61839 [chloroplast] + 0.00161446 prot_P62095 [chloroplast] + 0.00152104 prot_P62100 [chloroplast] + 0.00138054 prot_P62109 [chloroplast] + 0.00172321 prot_P62113 [chloroplast] => O2, oxygen [chloroplast] + 4 H+, proton [thylakoidLumen] + 2 Plastoquinol-9 [chloroplast]
   Genes: ATTanz_1_CG10300 and ATTanz_1_CG10430 and ATTanz_1_CG10930 and ATTanz_1_CG11040 and ATTanz_1_1G15490 and ATTanz_1_1G42390 and ATTanz_1_1G59910 and ATTanz_1_1G70640 and ATTanz_1_2G14190 and ATTanz_1_2G29960 and ATTanz_1_3G30260 and ATTanz_1_3G46540 and ATTanz_1_4G28350 and AtCg00070 and AtCg00080 and AtCg00220 and AtCg00270 and AtCg00300 and AtCg00550 and AtCg00560 and AtCg00570 and AtCg00580 and AtCg00690 and AtCg00700

2734. photosystem II, EC 1.10.3.9
   2 H2O, water [chloroplast] + 4 H+, proton [chloroplast] + 4 Photon [chloroplast] + 2 Plastoquinone-9 [chloroplast] + 0.00847227 prot_G00024 [chloroplast] + 0.00585607 prot_G00137 [chloroplast] + 0.00852701 prot_G00232 [chloroplast] + 0.0043989 prot_G00284 [chloroplast] + 0.00411388 prot_G00503 [chloroplast] + 0.00354605 prot_G00579 [chloroplast] + 0.00334461 prot_G00816 [chloroplast] + 0.00721216 prot_G01079 [chloroplast] + 0.0106338 prot_G01365 [chloroplast] + 0.0266649 prot_G01619 [chloroplast] + 0.0033811 prot_G01664 [chloroplast] + 0.0170967 prot_G01731 [chloroplast] + 0.0118793 prot_G01761 [chloroplast] + 0.0144323 prot_P56761 [chloroplast] + 0.00342562 prot_P56779 [chloroplast] + 0.00150243 prot_P56781 [chloroplast] + 0.0025454 prot_P56782 [chloroplast] + 0.00239724 prot_P56790 [chloroplast] + 0.00163125 prot_P60129 [chloroplast] + 0.00139477 prot_P61839 [chloroplast] + 0.00161446 prot_P62095 [chloroplast] + 0.00152104 prot_P62100 [chloroplast] + 0.00138054 prot_P62109 [chloroplast] + 0.00172321 prot_P62113 [chloroplast] => O2, oxygen [chloroplast] + 4 H+, proton [thylakoidLumen] + 2 Plastoquinol-9 [chloroplast]
   Genes: ATTanz_1_CG10500 and ATTanz_1_CG11260 and ATTanz_1_CG11450 and ATTanz_1_CG12230 and ATTanz_1_1G15490 and ATTanz_1_1G42390 and ATTanz_1_1G59910 and ATTanz_1_1G70640 and ATTanz_1_2G14190 and ATTanz_1_2G29960 and ATTanz_1_3G30260 and ATTanz_1_4G28350 and ATTanz_1_5G66040 and AtCg00070 and AtCg00080 and AtCg00220 and AtCg00270 and AtCg00300 and AtCg00550 and AtCg00560 and AtCg00570 and AtCg00580 and AtCg00690 and AtCg00700

2735. photosystem II, EC 1.10.3.9
   2 H2O, water [chloroplast] + 4 H+, proton [chloroplast] + 4 Photon [chloroplast] + 2 Plastoquinone-9 [chloroplast] + 0.00847227 prot_G00024 [chloroplast] + 0.00585607 prot_G00137 [chloroplast] + 0.00852701 prot_G00232 [chloroplast] + 0.0043989 prot_G00284 [chloroplast] + 0.00411388 prot_G00503 [chloroplast] + 0.00354605 prot_G00579 [chloroplast] + 0.00334461 prot_G00816 [chloroplast] + 0.00721216 prot_G01079 [chloroplast] + 0.0106338 prot_G01365 [chloroplast] + 0.0106965 prot_G01588 [chloroplast] + 0.0266649 prot_G01696 [chloroplast] + 0.0170967 prot_G01717 [chloroplast] + 0.0033811 prot_G01765 [chloroplast] + 0.0144323 prot_P56761 [chloroplast] + 0.00342562 prot_P56779 [chloroplast] + 0.00150243 prot_P56781 [chloroplast] + 0.0025454 prot_P56782 [chloroplast] + 0.00239724 prot_P56790 [chloroplast] + 0.00163125 prot_P60129 [chloroplast] + 0.00139477 prot_P61839 [chloroplast] + 0.00161446 prot_P62095 [chloroplast] + 0.00152104 prot_P62100 [chloroplast] + 0.00138054 prot_P62109 [chloroplast] + 0.00172321 prot_P62113 [chloroplast] => O2, oxygen [chloroplast] + 4 H+, proton [thylakoidLumen] + 2 Plastoquinol-9 [chloroplast]
   Genes: ATTanz_1_CG10360 and ATTanz_1_CG10590 and ATTanz_1_CG11150 and ATTanz_1_CG11360 and ATTanz_1_1G15490 and ATTanz_1_1G42390 and ATTanz_1_1G59910 and ATTanz_1_1G70640 and ATTanz_1_2G14190 and ATTanz_1_2G29960 and ATTanz_1_3G30260 and ATTanz_1_4G28350 and ATTanz_1_5G66040 and AtCg00070 and AtCg00080 and AtCg00220 and AtCg00270 and AtCg00300 and AtCg00550 and AtCg00560 and AtCg00570 and AtCg00580 and AtCg00690 and AtCg00700

2736. photosystem II, EC 1.10.3.9
   2 H2O, water [chloroplast] + 4 H+, proton [chloroplast] + 4 Photon [chloroplast] + 2 Plastoquinone-9 [chloroplast] + 0.00847227 prot_G00024 [chloroplast] + 0.00585607 prot_G00137 [chloroplast] + 0.00852701 prot_G00232 [chloroplast] + 0.0043989 prot_G00284 [chloroplast] + 0.00411388 prot_G00503 [chloroplast] + 0.00354605 prot_G00579 [chloroplast] + 0.0105973 prot_G00800 [chloroplast] + 0.00334461 prot_G00816 [chloroplast] + 0.00721216 prot_G01079 [chloroplast] + 0.0033811 prot_G01568 [chloroplast] + 0.0170967 prot_G01601 [chloroplast] + 0.0266649 prot_G01698 [chloroplast] + 0.0118793 prot_G01706 [chloroplast] + 0.0144323 prot_P56761 [chloroplast] + 0.00342562 prot_P56779 [chloroplast] + 0.00150243 prot_P56781 [chloroplast] + 0.0025454 prot_P56782 [chloroplast] + 0.00239724 prot_P56790 [chloroplast] + 0.00163125 prot_P60129 [chloroplast] + 0.00139477 prot_P61839 [chloroplast] + 0.00161446 prot_P62095 [chloroplast] + 0.00152104 prot_P62100 [chloroplast] + 0.00138054 prot_P62109 [chloroplast] + 0.00172321 prot_P62113 [chloroplast] => O2, oxygen [chloroplast] + 4 H+, proton [thylakoidLumen] + 2 Plastoquinol-9 [chloroplast]
   Genes: ATTanz_1_CG10190 and ATTanz_1_CG10540 and ATTanz_1_CG10940 and ATTanz_1_CG11030 and ATTanz_1_1G15490 and ATTanz_1_1G42390 and ATTanz_1_1G59910 and ATTanz_1_1G70640 and ATTanz_1_2G14190 and ATTanz_1_2G29960 and ATTanz_1_3G30260 and ATTanz_1_3G46540 and ATTanz_1_4G28350 and AtCg00070 and AtCg00080 and AtCg00220 and AtCg00270 and AtCg00300 and AtCg00550 and AtCg00560 and AtCg00570 and AtCg00580 and AtCg00690 and AtCg00700

2737. photosystem II, EC 1.10.3.9
   2 H2O, water [chloroplast] + 4 H+, proton [chloroplast] + 4 Photon [chloroplast] + 2 Plastoquinone-9 [chloroplast] + 0.00847227 prot_G00024 [chloroplast] + 0.00585607 prot_G00137 [chloroplast] + 0.00852701 prot_G00232 [chloroplast] + 0.0043989 prot_G00284 [chloroplast] + 0.00411388 prot_G00503 [chloroplast] + 0.00354605 prot_G00579 [chloroplast] + 0.0105973 prot_G00800 [chloroplast] + 0.00334461 prot_G00816 [chloroplast] + 0.00721216 prot_G01079 [chloroplast] + 0.0033811 prot_G01636 [chloroplast] + 0.0170967 prot_G01639 [chloroplast] + 0.0266649 prot_G01698 [chloroplast] + 0.0118793 prot_G01706 [chloroplast] + 0.0144323 prot_P56761 [chloroplast] + 0.00342562 prot_P56779 [chloroplast] + 0.00150243 prot_P56781 [chloroplast] + 0.0025454 prot_P56782 [chloroplast] + 0.00239724 prot_P56790 [chloroplast] + 0.00163125 prot_P60129 [chloroplast] + 0.00139477 prot_P61839 [chloroplast] + 0.00161446 prot_P62095 [chloroplast] + 0.00152104 prot_P62100 [chloroplast] + 0.00138054 prot_P62109 [chloroplast] + 0.00172321 prot_P62113 [chloroplast] => O2, oxygen [chloroplast] + 4 H+, proton [thylakoidLumen] + 2 Plastoquinol-9 [chloroplast]
   Genes: ATTanz_1_CG10190 and ATTanz_1_CG10540 and ATTanz_1_CG10930 and ATTanz_1_CG11040 and ATTanz_1_1G15490 and ATTanz_1_1G42390 and ATTanz_1_1G59910 and ATTanz_1_1G70640 and ATTanz_1_2G14190 and ATTanz_1_2G29960 and ATTanz_1_3G30260 and ATTanz_1_3G46540 and ATTanz_1_4G28350 and AtCg00070 and AtCg00080 and AtCg00220 and AtCg00270 and AtCg00300 and AtCg00550 and AtCg00560 and AtCg00570 and AtCg00580 and AtCg00690 and AtCg00700

2738. photosystem II, EC 1.10.3.9
   2 H2O, water [chloroplast] + 4 H+, proton [chloroplast] + 4 Photon [chloroplast] + 2 Plastoquinone-9 [chloroplast] + 0.00847227 prot_G00024 [chloroplast] + 0.00585607 prot_G00137 [chloroplast] + 0.00852701 prot_G00232 [chloroplast] + 0.0043989 prot_G00284 [chloroplast] + 0.00411388 prot_G00503 [chloroplast] + 0.00354605 prot_G00579 [chloroplast] + 0.0105973 prot_G00800 [chloroplast] + 0.00334461 prot_G00816 [chloroplast] + 0.00721216 prot_G01079 [chloroplast] + 0.0033811 prot_G01568 [chloroplast] + 0.0118793 prot_G01575 [chloroplast] + 0.0266649 prot_G01619 [chloroplast] + 0.0170967 prot_G01717 [chloroplast] + 0.0144323 prot_P56761 [chloroplast] + 0.00342562 prot_P56779 [chloroplast] + 0.00150243 prot_P56781 [chloroplast] + 0.0025454 prot_P56782 [chloroplast] + 0.00239724 prot_P56790 [chloroplast] + 0.00163125 prot_P60129 [chloroplast] + 0.00139477 prot_P61839 [chloroplast] + 0.00161446 prot_P62095 [chloroplast] + 0.00152104 prot_P62100 [chloroplast] + 0.00138054 prot_P62109 [chloroplast] + 0.00172321 prot_P62113 [chloroplast] => O2, oxygen [chloroplast] + 4 H+, proton [thylakoidLumen] + 2 Plastoquinol-9 [chloroplast]
   Genes: ATTanz_1_CG10110 and ATTanz_1_CG10500 and ATTanz_1_CG10940 and ATTanz_1_CG11150 and ATTanz_1_1G15490 and ATTanz_1_1G42390 and ATTanz_1_1G59910 and ATTanz_1_1G70640 and ATTanz_1_2G14190 and ATTanz_1_2G29960 and ATTanz_1_3G30260 and ATTanz_1_3G46540 and ATTanz_1_4G28350 and AtCg00070 and AtCg00080 and AtCg00220 and AtCg00270 and AtCg00300 and AtCg00550 and AtCg00560 and AtCg00570 and AtCg00580 and AtCg00690 and AtCg00700

2739. photosystem II, EC 1.10.3.9
   2 H2O, water [chloroplast] + 4 H+, proton [chloroplast] + 4 Photon [chloroplast] + 2 Plastoquinone-9 [chloroplast] + 0.00847227 prot_G00024 [chloroplast] + 0.00585607 prot_G00137 [chloroplast] + 0.00852701 prot_G00232 [chloroplast] + 0.0043989 prot_G00284 [chloroplast] + 0.00411388 prot_G00503 [chloroplast] + 0.00354605 prot_G00579 [chloroplast] + 0.0105973 prot_G00800 [chloroplast] + 0.00334461 prot_G00816 [chloroplast] + 0.00721216 prot_G01079 [chloroplast] + 0.0118793 prot_G01575 [chloroplast] + 0.0266649 prot_G01619 [chloroplast] + 0.0170967 prot_G01639 [chloroplast] + 0.0033811 prot_G01740 [chloroplast] + 0.0144323 prot_P56761 [chloroplast] + 0.00342562 prot_P56779 [chloroplast] + 0.00150243 prot_P56781 [chloroplast] + 0.0025454 prot_P56782 [chloroplast] + 0.00239724 prot_P56790 [chloroplast] + 0.00163125 prot_P60129 [chloroplast] + 0.00139477 prot_P61839 [chloroplast] + 0.00161446 prot_P62095 [chloroplast] + 0.00152104 prot_P62100 [chloroplast] + 0.00138054 prot_P62109 [chloroplast] + 0.00172321 prot_P62113 [chloroplast] => O2, oxygen [chloroplast] + 4 H+, proton [thylakoidLumen] + 2 Plastoquinol-9 [chloroplast]
   Genes: ATTanz_1_CG10110 and ATTanz_1_CG10500 and ATTanz_1_CG10930 and ATTanz_1_CG11160 and ATTanz_1_1G15490 and ATTanz_1_1G42390 and ATTanz_1_1G59910 and ATTanz_1_1G70640 and ATTanz_1_2G14190 and ATTanz_1_2G29960 and ATTanz_1_3G30260 and ATTanz_1_3G46540 and ATTanz_1_4G28350 and AtCg00070 and AtCg00080 and AtCg00220 and AtCg00270 and AtCg00300 and AtCg00550 and AtCg00560 and AtCg00570 and AtCg00580 and AtCg00690 and AtCg00700

2740. photosystem II, EC 1.10.3.9
   2 H2O, water [chloroplast] + 4 H+, proton [chloroplast] + 4 Photon [chloroplast] + 2 Plastoquinone-9 [chloroplast] + 0.00847227 prot_G00024 [chloroplast] + 0.00585607 prot_G00137 [chloroplast] + 0.00852701 prot_G00232 [chloroplast] + 0.0043989 prot_G00284 [chloroplast] + 0.00411388 prot_G00503 [chloroplast] + 0.00354605 prot_G00579 [chloroplast] + 0.0105973 prot_G00800 [chloroplast] + 0.00334461 prot_G00816 [chloroplast] + 0.00721216 prot_G01079 [chloroplast] + 0.0118793 prot_G01575 [chloroplast] + 0.0162694 prot_G01576 [chloroplast] + 0.0266649 prot_G01619 [chloroplast] + 0.0033811 prot_G01765 [chloroplast] + 0.0144323 prot_P56761 [chloroplast] + 0.00342562 prot_P56779 [chloroplast] + 0.00150243 prot_P56781 [chloroplast] + 0.0025454 prot_P56782 [chloroplast] + 0.00239724 prot_P56790 [chloroplast] + 0.00163125 prot_P60129 [chloroplast] + 0.00139477 prot_P61839 [chloroplast] + 0.00161446 prot_P62095 [chloroplast] + 0.00152104 prot_P62100 [chloroplast] + 0.00138054 prot_P62109 [chloroplast] + 0.00172321 prot_P62113 [chloroplast] => O2, oxygen [chloroplast] + 4 H+, proton [thylakoidLumen] + 2 Plastoquinol-9 [chloroplast]
   Genes: ATTanz_1_CG10110 and ATTanz_1_CG10500 and ATTanz_1_CG10730 and ATTanz_1_CG11360 and ATTanz_1_1G15490 and ATTanz_1_1G42390 and ATTanz_1_1G59910 and ATTanz_1_1G70640 and ATTanz_1_2G14190 and ATTanz_1_2G29960 and ATTanz_1_3G30260 and ATTanz_1_3G46540 and ATTanz_1_4G28350 and AtCg00070 and AtCg00080 and AtCg00220 and AtCg00270 and AtCg00300 and AtCg00550 and AtCg00560 and AtCg00570 and AtCg00580 and AtCg00690 and AtCg00700

2741. photosystem II, EC 1.10.3.9
   2 H2O, water [chloroplast] + 4 H+, proton [chloroplast] + 4 Photon [chloroplast] + 2 Plastoquinone-9 [chloroplast] + 0.00847227 prot_G00024 [chloroplast] + 0.00585607 prot_G00137 [chloroplast] + 0.00852701 prot_G00232 [chloroplast] + 0.0043989 prot_G00284 [chloroplast] + 0.00411388 prot_G00503 [chloroplast] + 0.00354605 prot_G00579 [chloroplast] + 0.0105973 prot_G00800 [chloroplast] + 0.00334461 prot_G00816 [chloroplast] + 0.00721216 prot_G01079 [chloroplast] + 0.0170967 prot_G01601 [chloroplast] + 0.0033811 prot_G01636 [chloroplast] + 0.0266649 prot_G01696 [chloroplast] + 0.0118793 prot_G01726 [chloroplast] + 0.0144323 prot_P56761 [chloroplast] + 0.00342562 prot_P56779 [chloroplast] + 0.00150243 prot_P56781 [chloroplast] + 0.0025454 prot_P56782 [chloroplast] + 0.00239724 prot_P56790 [chloroplast] + 0.00163125 prot_P60129 [chloroplast] + 0.00139477 prot_P61839 [chloroplast] + 0.00161446 prot_P62095 [chloroplast] + 0.00152104 prot_P62100 [chloroplast] + 0.00138054 prot_P62109 [chloroplast] + 0.00172321 prot_P62113 [chloroplast] => O2, oxygen [chloroplast] + 4 H+, proton [thylakoidLumen] + 2 Plastoquinol-9 [chloroplast]
   Genes: ATTanz_1_CG10040 and ATTanz_1_CG10590 and ATTanz_1_CG11030 and ATTanz_1_CG11040 and ATTanz_1_1G15490 and ATTanz_1_1G42390 and ATTanz_1_1G59910 and ATTanz_1_1G70640 and ATTanz_1_2G14190 and ATTanz_1_2G29960 and ATTanz_1_3G30260 and ATTanz_1_3G46540 and ATTanz_1_4G28350 and AtCg00070 and AtCg00080 and AtCg00220 and AtCg00270 and AtCg00300 and AtCg00550 and AtCg00560 and AtCg00570 and AtCg00580 and AtCg00690 and AtCg00700

2742. photosystem II, EC 1.10.3.9
   2 H2O, water [chloroplast] + 4 H+, proton [chloroplast] + 4 Photon [chloroplast] + 2 Plastoquinone-9 [chloroplast] + 0.00847227 prot_G00024 [chloroplast] + 0.00585607 prot_G00137 [chloroplast] + 0.00852701 prot_G00232 [chloroplast] + 0.0043989 prot_G00284 [chloroplast] + 0.00411388 prot_G00503 [chloroplast] + 0.00354605 prot_G00579 [chloroplast] + 0.0105973 prot_G00800 [chloroplast] + 0.00334461 prot_G00816 [chloroplast] + 0.00721216 prot_G01079 [chloroplast] + 0.0162694 prot_G01576 [chloroplast] + 0.0118793 prot_G01589 [chloroplast] + 0.0266649 prot_G01619 [chloroplast] + 0.0033811 prot_G01740 [chloroplast] + 0.0144323 prot_P56761 [chloroplast] + 0.00342562 prot_P56779 [chloroplast] + 0.00150243 prot_P56781 [chloroplast] + 0.0025454 prot_P56782 [chloroplast] + 0.00239724 prot_P56790 [chloroplast] + 0.00163125 prot_P60129 [chloroplast] + 0.00139477 prot_P61839 [chloroplast] + 0.00161446 prot_P62095 [chloroplast] + 0.00152104 prot_P62100 [chloroplast] + 0.00138054 prot_P62109 [chloroplast] + 0.00172321 prot_P62113 [chloroplast] => O2, oxygen [chloroplast] + 4 H+, proton [thylakoidLumen] + 2 Plastoquinol-9 [chloroplast]
   Genes: ATTanz_1_CG10300 and ATTanz_1_CG10500 and ATTanz_1_CG10730 and ATTanz_1_CG11160 and ATTanz_1_1G15490 and ATTanz_1_1G42390 and ATTanz_1_1G59910 and ATTanz_1_1G70640 and ATTanz_1_2G14190 and ATTanz_1_2G29960 and ATTanz_1_3G30260 and ATTanz_1_3G46540 and ATTanz_1_4G28350 and AtCg00070 and AtCg00080 and AtCg00220 and AtCg00270 and AtCg00300 and AtCg00550 and AtCg00560 and AtCg00570 and AtCg00580 and AtCg00690 and AtCg00700

2743. photosystem II, EC 1.10.3.9
   2 H2O, water [chloroplast] + 4 H+, proton [chloroplast] + 4 Photon [chloroplast] + 2 Plastoquinone-9 [chloroplast] + 0.00847227 prot_G00024 [chloroplast] + 0.00585607 prot_G00137 [chloroplast] + 0.00852701 prot_G00232 [chloroplast] + 0.0043989 prot_G00284 [chloroplast] + 0.00411388 prot_G00503 [chloroplast] + 0.00354605 prot_G00579 [chloroplast] + 0.0105973 prot_G00800 [chloroplast] + 0.00334461 prot_G00816 [chloroplast] + 0.00721216 prot_G01079 [chloroplast] + 0.0170967 prot_G01601 [chloroplast] + 0.0033811 prot_G01636 [chloroplast] + 0.0118793 prot_G01706 [chloroplast] + 0.014829 prot_G01779 [chloroplast] + 0.0144323 prot_P56761 [chloroplast] + 0.00342562 prot_P56779 [chloroplast] + 0.00150243 prot_P56781 [chloroplast] + 0.0025454 prot_P56782 [chloroplast] + 0.00239724 prot_P56790 [chloroplast] + 0.00163125 prot_P60129 [chloroplast] + 0.00139477 prot_P61839 [chloroplast] + 0.00161446 prot_P62095 [chloroplast] + 0.00152104 prot_P62100 [chloroplast] + 0.00138054 prot_P62109 [chloroplast] + 0.00172321 prot_P62113 [chloroplast] => O2, oxygen [chloroplast] + 4 H+, proton [thylakoidLumen] + 2 Plastoquinol-9 [chloroplast]
   Genes: ATTanz_1_CG10190 and ATTanz_1_CG10430 and ATTanz_1_CG11030 and ATTanz_1_CG11040 and ATTanz_1_1G15490 and ATTanz_1_1G42390 and ATTanz_1_1G59910 and ATTanz_1_1G70640 and ATTanz_1_2G14190 and ATTanz_1_2G29960 and ATTanz_1_3G30260 and ATTanz_1_3G46540 and ATTanz_1_4G28350 and AtCg00070 and AtCg00080 and AtCg00220 and AtCg00270 and AtCg00300 and AtCg00550 and AtCg00560 and AtCg00570 and AtCg00580 and AtCg00690 and AtCg00700

2744. photosystem II, EC 1.10.3.9
   2 H2O, water [chloroplast] + 4 H+, proton [chloroplast] + 4 Photon [chloroplast] + 2 Plastoquinone-9 [chloroplast] + 0.00847227 prot_G00024 [chloroplast] + 0.00585607 prot_G00137 [chloroplast] + 0.00852701 prot_G00232 [chloroplast] + 0.0043989 prot_G00284 [chloroplast] + 0.00411388 prot_G00503 [chloroplast] + 0.00354605 prot_G00579 [chloroplast] + 0.0105973 prot_G00800 [chloroplast] + 0.00334461 prot_G00816 [chloroplast] + 0.00721216 prot_G01079 [chloroplast] + 0.0118793 prot_G01575 [chloroplast] + 0.0162694 prot_G01576 [chloroplast] + 0.0033811 prot_G01664 [chloroplast] + 0.0266649 prot_G01696 [chloroplast] + 0.0144323 prot_P56761 [chloroplast] + 0.00342562 prot_P56779 [chloroplast] + 0.00150243 prot_P56781 [chloroplast] + 0.0025454 prot_P56782 [chloroplast] + 0.00239724 prot_P56790 [chloroplast] + 0.00163125 prot_P60129 [chloroplast] + 0.00139477 prot_P61839 [chloroplast] + 0.00161446 prot_P62095 [chloroplast] + 0.00152104 prot_P62100 [chloroplast] + 0.00138054 prot_P62109 [chloroplast] + 0.00172321 prot_P62113 [chloroplast] => O2, oxygen [chloroplast] + 4 H+, proton [thylakoidLumen] + 2 Plastoquinol-9 [chloroplast]
   Genes: ATTanz_1_CG10110 and ATTanz_1_CG10590 and ATTanz_1_CG10730 and ATTanz_1_CG11260 and ATTanz_1_1G15490 and ATTanz_1_1G42390 and ATTanz_1_1G59910 and ATTanz_1_1G70640 and ATTanz_1_2G14190 and ATTanz_1_2G29960 and ATTanz_1_3G30260 and ATTanz_1_3G46540 and ATTanz_1_4G28350 and AtCg00070 and AtCg00080 and AtCg00220 and AtCg00270 and AtCg00300 and AtCg00550 and AtCg00560 and AtCg00570 and AtCg00580 and AtCg00690 and AtCg00700

2745. photosystem II, EC 1.10.3.9
   2 H2O, water [chloroplast] + 4 H+, proton [chloroplast] + 4 Photon [chloroplast] + 2 Plastoquinone-9 [chloroplast] + 0.00847227 prot_G00024 [chloroplast] + 0.00585607 prot_G00137 [chloroplast] + 0.00852701 prot_G00232 [chloroplast] + 0.0043989 prot_G00284 [chloroplast] + 0.00411388 prot_G00503 [chloroplast] + 0.00354605 prot_G00579 [chloroplast] + 0.0105973 prot_G00800 [chloroplast] + 0.00334461 prot_G00816 [chloroplast] + 0.00721216 prot_G01079 [chloroplast] + 0.0162694 prot_G01576 [chloroplast] + 0.0106965 prot_G01588 [chloroplast] + 0.0033811 prot_G01740 [chloroplast] + 0.014829 prot_G01779 [chloroplast] + 0.0144323 prot_P56761 [chloroplast] + 0.00342562 prot_P56779 [chloroplast] + 0.00150243 prot_P56781 [chloroplast] + 0.0025454 prot_P56782 [chloroplast] + 0.00239724 prot_P56790 [chloroplast] + 0.00163125 prot_P60129 [chloroplast] + 0.00139477 prot_P61839 [chloroplast] + 0.00161446 prot_P62095 [chloroplast] + 0.00152104 prot_P62100 [chloroplast] + 0.00138054 prot_P62109 [chloroplast] + 0.00172321 prot_P62113 [chloroplast] => O2, oxygen [chloroplast] + 4 H+, proton [thylakoidLumen] + 2 Plastoquinol-9 [chloroplast]
   Genes: ATTanz_1_CG10360 and ATTanz_1_CG10430 and ATTanz_1_CG10730 and ATTanz_1_CG11160 and ATTanz_1_1G15490 and ATTanz_1_1G42390 and ATTanz_1_1G59910 and ATTanz_1_1G70640 and ATTanz_1_2G14190 and ATTanz_1_2G29960 and ATTanz_1_3G30260 and ATTanz_1_3G46540 and ATTanz_1_4G28350 and AtCg00070 and AtCg00080 and AtCg00220 and AtCg00270 and AtCg00300 and AtCg00550 and AtCg00560 and AtCg00570 and AtCg00580 and AtCg00690 and AtCg00700

2746. photosystem II, EC 1.10.3.9
   2 H2O, water [chloroplast] + 4 H+, proton [chloroplast] + 4 Photon [chloroplast] + 2 Plastoquinone-9 [chloroplast] + 0.00847227 prot_G00024 [chloroplast] + 0.00585607 prot_G00137 [chloroplast] + 0.00852701 prot_G00232 [chloroplast] + 0.0043989 prot_G00284 [chloroplast] + 0.00411388 prot_G00503 [chloroplast] + 0.00354605 prot_G00579 [chloroplast] + 0.00334461 prot_G00816 [chloroplast] + 0.00721216 prot_G01079 [chloroplast] + 0.0106338 prot_G01365 [chloroplast] + 0.0106965 prot_G01588 [chloroplast] + 0.0170967 prot_G01601 [chloroplast] + 0.0266649 prot_G01619 [chloroplast] + 0.0033811 prot_G01684 [chloroplast] + 0.0144323 prot_P56761 [chloroplast] + 0.00342562 prot_P56779 [chloroplast] + 0.00150243 prot_P56781 [chloroplast] + 0.0025454 prot_P56782 [chloroplast] + 0.00239724 prot_P56790 [chloroplast] + 0.00163125 prot_P60129 [chloroplast] + 0.00139477 prot_P61839 [chloroplast] + 0.00161446 prot_P62095 [chloroplast] + 0.00152104 prot_P62100 [chloroplast] + 0.00138054 prot_P62109 [chloroplast] + 0.00172321 prot_P62113 [chloroplast] => O2, oxygen [chloroplast] + 4 H+, proton [thylakoidLumen] + 2 Plastoquinol-9 [chloroplast]
   Genes: ATTanz_1_CG10360 and ATTanz_1_CG10500 and ATTanz_1_CG11030 and ATTanz_1_CG11570 and ATTanz_1_1G15490 and ATTanz_1_1G42390 and ATTanz_1_1G59910 and ATTanz_1_1G70640 and ATTanz_1_2G14190 and ATTanz_1_2G29960 and ATTanz_1_3G30260 and ATTanz_1_4G28350 and ATTanz_1_5G66040 and AtCg00070 and AtCg00080 and AtCg00220 and AtCg00270 and AtCg00300 and AtCg00550 and AtCg00560 and AtCg00570 and AtCg00580 and AtCg00690 and AtCg00700

2747. photosystem II, EC 1.10.3.9
   2 H2O, water [chloroplast] + 4 H+, proton [chloroplast] + 4 Photon [chloroplast] + 2 Plastoquinone-9 [chloroplast] + 0.00847227 prot_G00024 [chloroplast] + 0.00585607 prot_G00137 [chloroplast] + 0.00852701 prot_G00232 [chloroplast] + 0.0043989 prot_G00284 [chloroplast] + 0.00411388 prot_G00503 [chloroplast] + 0.00354605 prot_G00579 [chloroplast] + 0.0105973 prot_G00800 [chloroplast] + 0.00334461 prot_G00816 [chloroplast] + 0.00721216 prot_G01079 [chloroplast] + 0.0162694 prot_G01576 [chloroplast] + 0.0266649 prot_G01619 [chloroplast] + 0.0033811 prot_G01664 [chloroplast] + 0.0118793 prot_G01706 [chloroplast] + 0.0144323 prot_P56761 [chloroplast] + 0.00342562 prot_P56779 [chloroplast] + 0.00150243 prot_P56781 [chloroplast] + 0.0025454 prot_P56782 [chloroplast] + 0.00239724 prot_P56790 [chloroplast] + 0.00163125 prot_P60129 [chloroplast] + 0.00139477 prot_P61839 [chloroplast] + 0.00161446 prot_P62095 [chloroplast] + 0.00152104 prot_P62100 [chloroplast] + 0.00138054 prot_P62109 [chloroplast] + 0.00172321 prot_P62113 [chloroplast] => O2, oxygen [chloroplast] + 4 H+, proton [thylakoidLumen] + 2 Plastoquinol-9 [chloroplast]
   Genes: ATTanz_1_CG10190 and ATTanz_1_CG10500 and ATTanz_1_CG10730 and ATTanz_1_CG11260 and ATTanz_1_1G15490 and ATTanz_1_1G42390 and ATTanz_1_1G59910 and ATTanz_1_1G70640 and ATTanz_1_2G14190 and ATTanz_1_2G29960 and ATTanz_1_3G30260 and ATTanz_1_3G46540 and ATTanz_1_4G28350 and AtCg00070 and AtCg00080 and AtCg00220 and AtCg00270 and AtCg00300 and AtCg00550 and AtCg00560 and AtCg00570 and AtCg00580 and AtCg00690 and AtCg00700

2748. photosystem II, EC 1.10.3.9
   2 H2O, water [chloroplast] + 4 H+, proton [chloroplast] + 4 Photon [chloroplast] + 2 Plastoquinone-9 [chloroplast] + 0.00847227 prot_G00024 [chloroplast] + 0.00585607 prot_G00137 [chloroplast] + 0.00852701 prot_G00232 [chloroplast] + 0.0043989 prot_G00284 [chloroplast] + 0.00411388 prot_G00503 [chloroplast] + 0.00354605 prot_G00579 [chloroplast] + 0.0105973 prot_G00800 [chloroplast] + 0.00334461 prot_G00816 [chloroplast] + 0.00721216 prot_G01079 [chloroplast] + 0.0118793 prot_G01575 [chloroplast] + 0.0170967 prot_G01601 [chloroplast] + 0.0266649 prot_G01619 [chloroplast] + 0.0033811 prot_G01636 [chloroplast] + 0.0144323 prot_P56761 [chloroplast] + 0.00342562 prot_P56779 [chloroplast] + 0.00150243 prot_P56781 [chloroplast] + 0.0025454 prot_P56782 [chloroplast] + 0.00239724 prot_P56790 [chloroplast] + 0.00163125 prot_P60129 [chloroplast] + 0.00139477 prot_P61839 [chloroplast] + 0.00161446 prot_P62095 [chloroplast] + 0.00152104 prot_P62100 [chloroplast] + 0.00138054 prot_P62109 [chloroplast] + 0.00172321 prot_P62113 [chloroplast] => O2, oxygen [chloroplast] + 4 H+, proton [thylakoidLumen] + 2 Plastoquinol-9 [chloroplast]
   Genes: ATTanz_1_CG10110 and ATTanz_1_CG10500 and ATTanz_1_CG11030 and ATTanz_1_CG11040 and ATTanz_1_1G15490 and ATTanz_1_1G42390 and ATTanz_1_1G59910 and ATTanz_1_1G70640 and ATTanz_1_2G14190 and ATTanz_1_2G29960 and ATTanz_1_3G30260 and ATTanz_1_3G46540 and ATTanz_1_4G28350 and AtCg00070 and AtCg00080 and AtCg00220 and AtCg00270 and AtCg00300 and AtCg00550 and AtCg00560 and AtCg00570 and AtCg00580 and AtCg00690 and AtCg00700